Pathway: Degradation of aromatic compounds - Rhizobium etli CFN 42
KEGG pathway ret01220
Organism: Rhizobium etli CFN 42 (Prokaryotes > Bacteria > Alphaproteobacteria > Rhizobium)
The steps and any description are KEGG's general ones. This genome's genes are matched to them by orthology.
Class: Pathway map

[Catechol ortho-cleavage, catechol => 3-oxoadipate (module M00568, partly present)]
Step 1: Catechol => cis,cis-Muconate. Catechol + Oxygen <=> cis,cis-Muconate (R00817, EC 1.13.11.1). Catalysed by catechol 1,2-dioxygenase: RHE_CH02298.
Step 2: cis,cis-Muconate => (S)-5-Oxo-2,5-dihydrofuran-2-acetate. Reaction R06989. No gene is listed for this step.
Step 3: (S)-5-Oxo-2,5-dihydrofuran-2-acetate => 2-Oxo-2,3-dihydrofuran-5-acetate. Reaction R06990. No gene is listed for this step.
Step 4: 2-Oxo-2,3-dihydrofuran-5-acetate => 3-Oxoadipate. 2-Oxo-2,3-dihydrofuran-5-acetate + H2O <=> 3-Oxoadipate (R02991, EC 3.1.1.24). Catalysed by 3-oxoadipate enol-lactonase: pcaD (RHE_PE00059).

[Further reactions]
* Catechol => 2-Hydroxymuconate semialdehyde. Catechol + Oxygen <=> 2-Hydroxymuconate semialdehyde (R00816, EC 1.13.11.2). Catalysed by catechol 2,3-dioxygenase: RHE_CH01232.
* 2-Hydroxymuconate <=> gamma-Oxalocrotonate (R03966, EC 5.3.2.6). Catalysed by 4-oxalocrotonate tautomerase: RHE_PE00135, RHE_PF00143.
* 4-Methylcatechol => 2-Hydroxy-5-methyl-cis,cis-muconic semialdehyde. 4-Methylcatechol + Oxygen <=> 2-Hydroxy-5-methyl-cis,cis-muconic semialdehyde (R05295, EC 1.13.11.2). Catalysed by catechol 2,3-dioxygenase: RHE_CH01232.
* 2-Hydroxy-5-methyl-cis,cis-muconate <=> 2-Oxo-5-methyl-cis-muconate (R05389, EC 5.3.2.6). Catalysed by 4-oxalocrotonate tautomerase: RHE_PE00135, RHE_PF00143.
* trans-Cinnamate => cis-3-(3-Carboxyethenyl)-3,5-cyclohexadiene-1,2-diol. trans-Cinnamate + Oxygen + NADH + H+ <=> cis-3-(3-Carboxyethenyl)-3,5-cyclohexadiene-1,2-diol + NAD+ (R06783, EC 1.14.12.19). Catalysed by 3-phenylpropionate/trans-cinnamate dioxygenase ferredoxin reductase component: RHE_CH01347, mocFch (RHE_CH02643), mocFe (RHE_PE00444); 3-phenylpropionate/trans-cinnamate dioxygenase ferredoxin component: mocEch (RHE_CH02641), mocEe (RHE_PE00445).
* 4-Methylbenzyl alcohol => p-Tolualdehyde. 4-Methylbenzyl alcohol + NAD+ <=> p-Tolualdehyde + NADH + H+ (R05282, EC 1.1.1.90). Catalysed by aryl-alcohol dehydrogenase: RHE_PD00126, RHE_PD00132.
* 2-Methylbenzyl alcohol => 2-Methylbenzaldehyde. 2-Methylbenzyl alcohol + NAD+ <=> 2-Methylbenzaldehyde + NADH + H+ (R05348, EC 1.1.1.90). Catalysed by aryl-alcohol dehydrogenase: RHE_PD00126, RHE_PD00132.
* 3-Methylbenzyl alcohol => 3-Methylbenzaldehyde. 3-Methylbenzyl alcohol + NAD+ <=> 3-Methylbenzaldehyde + NADH + H+ (R05347, EC 1.1.1.90). Catalysed by aryl-alcohol dehydrogenase: RHE_PD00126, RHE_PD00132.
* 5-Carboxymethyl-2-hydroxymuconate <=> 5-Carboxy-2-oxohept-3-enedioate (R04379, EC 5.3.3.10). Catalysed by 5-carboxymethyl-2-hydroxymuconate isomerase: RHE_CH02290.
* Benzyl alcohol => Benzaldehyde. Benzyl alcohol + NAD+ <=> Benzaldehyde + NADH + H+ (R01763, EC 1.1.1.90). Catalysed by aryl-alcohol dehydrogenase: RHE_PD00126, RHE_PD00132.
* 4-Methylcatechol => 3-Methyl-cis,cis-hexadienedioate. 4-Methylcatechol + Oxygen <=> 3-Methyl-cis,cis-hexadienedioate (R05299, EC 1.13.11.1). Catalysed by catechol 1,2-dioxygenase: RHE_CH02298.
* 3,4-Dihydroxybenzoate => 3-Carboxy-cis,cis-muconate. 3,4-Dihydroxybenzoate + Oxygen <=> 3-Carboxy-cis,cis-muconate (R01631, EC 1.13.11.3). Catalysed by protocatechuate 3,4-dioxygenase, alpha subunit: pcaG (RHE_PE00056); protocatechuate 3,4-dioxygenase, beta subunit: pcaH (RHE_PE00057).
* 3-Carboxy-cis,cis-muconate => 2-Carboxy-2,5-dihydro-5-oxofuran-2-acetate. 2-Carboxy-2,5-dihydro-5-oxofuran-2-acetate <=> 3-Carboxy-cis,cis-muconate (R03307, EC 5.5.1.2). Catalysed by 3-carboxy-cis,cis-muconate cycloisomerase: pcaB (RHE_PE00055).
* 2-Carboxy-2,5-dihydro-5-oxofuran-2-acetate => 2-Oxo-2,3-dihydrofuran-5-acetate. 2-Carboxy-2,5-dihydro-5-oxofuran-2-acetate <=> 2-Oxo-2,3-dihydrofuran-5-acetate + CO2 (R03470, EC 4.1.1.44). Catalysed by 4-carboxymuconolactone decarboxylase: RHE_PD00084, RHE_PD00115, pcaCe (RHE_PE00058), pcaCf (RHE_PF00193).
* 4-Hydroxybenzoate => 3,4-Dihydroxybenzoate. 4-Hydroxybenzoate + Oxygen + NADPH + H+ <=> 3,4-Dihydroxybenzoate + NADP+ + H2O (R01298, EC 1.14.13.2). Catalysed by p-hydroxybenzoate 3-monooxygenase: pobA (RHE_CH03444).
* 2,3-Dihydroxytoluene => 2-Hydroxy-6-keto-2,4-heptadienoate. 2,3-Dihydroxytoluene + Oxygen <=> 2-Hydroxy-6-keto-2,4-heptadienoate (R04089, EC 1.13.11.2). Catalysed by catechol 2,3-dioxygenase: RHE_CH01232.
* epsilon-Caprolactone => 6-Hydroxyhexanoic acid. epsilon-Caprolactone + H2O <=> 6-Hydroxyhexanoic acid (R03751, EC 3.1.1.17, 3.1.1.83). Catalysed by gluconolactonase: RHE_CH03704, RHE_PC00140, RHE_PF00485; epsilon-lactone hydrolase: RHE_CH01714.
* 3-Vinylcatechol => 2-Hydroxy-6-oxoocta-2,4,7-trienoate. 3-Vinylcatechol + Oxygen <=> 2-Hydroxy-6-oxoocta-2,4,7-trienoate (R05404, EC 1.13.11.2). Catalysed by catechol 2,3-dioxygenase: RHE_CH01232.
* (4R,7R)-4-Isopropenyl-7-methyl-2-oxo-oxepanone => (3R)-6-Hydroxy-3-isopropenyl-heptanoate. (4R,7R)-4-Isopropenyl-7-methyl-2-oxo-oxepanone + H2O <=> (3R)-6-Hydroxy-3-isopropenyl-heptanoate (R06390, EC 3.1.1.83). Catalysed by epsilon-lactone hydrolase: RHE_CH01714.
* Phenylpropanoate => cis-3-(Carboxy-ethyl)-3,5-cyclo-hexadiene-1,2-diol. Phenylpropanoate + Oxygen + NADH + H+ <=> cis-3-(Carboxy-ethyl)-3,5-cyclo-hexadiene-1,2-diol + NAD+ (R06782, EC 1.14.12.19). Catalysed by 3-phenylpropionate/trans-cinnamate dioxygenase ferredoxin reductase component: RHE_CH01347, mocFch, mocFe; 3-phenylpropionate/trans-cinnamate dioxygenase ferredoxin component: mocEch, mocEe.
* 1-Hydroxymethylnaphthalene => 1-Naphthaldehyde. 1-Hydroxymethylnaphthalene + NAD+ <=> 1-Naphthaldehyde + NADH + H+ (R06917, EC 1.1.1.1). Catalysed by alcohol dehydrogenase: RHE_PD00107; S-(hydroxymethyl)glutathione dehydrogenase / alcohol dehydrogenase: adhCch (RHE_CH02227), RHE_PD00107, adhCf (RHE_PF00402); alcohol dehydrogenase, propanol-preferring: adhA1 (RHE_PC00105), adhA2 (RHE_PC00106), RHE_PD00020.
* (2-Naphthyl)methanol => 2-Naphthaldehyde. (2-Naphthyl)methanol + NAD+ <=> 2-Naphthaldehyde + NADH + H+ (R06927, EC 1.1.1.1). Catalysed by alcohol dehydrogenase: RHE_PD00107; S-(hydroxymethyl)glutathione dehydrogenase / alcohol dehydrogenase: adhCch, RHE_PD00107, adhCf; alcohol dehydrogenase, propanol-preferring: adhA1, adhA2, RHE_PD00020.
